AGORA2 Escherichia coli TW07793: Nucleotide salvage pathway
Organism: Escherichia coli TW07793
4 reactions and 4 genes.

1. Adenine Phosphoribosyltransferase (ADPT), EC 2.4.2.7, 2.4.2.8
   Adenine + 5-Phospho-alpha-D-ribose 1-diphosphate => AMP + Diphosphate  (cytosol)
   Genes: ECTW07793_RS04065
   Rhea 16612; KEGG R00190; MetaNetX MNXR95482

2. Guanine Phosphoribosyltransferase (GUAPRT), EC 2.4.2.22, 2.4.2.7, 2.4.2.8
   Guanine + 5-Phospho-alpha-D-ribose 1-diphosphate => GMP + Diphosphate  (cytosol)
   Genes: ECTW07793_RS06210 or ECTW07793_RS05480
   Rhea 25427; KEGG R01229; MetaNetX MNXR100409

3. Hypoxanthine Phosphoribosyltransferase (Hypoxanthine) (HXPRT), EC 2.4.2.8
   Hypoxanthine + 5-Phospho-alpha-D-ribose 1-diphosphate => IMP + Diphosphate  (cytosol)
   Genes: ECTW07793_RS06210
   Rhea 17976; KEGG R01132; MetaNetX MNXR100752

4. uracil phosphoribosyltransferase (UPPRT), EC 2.4.2.9
   5-Phospho-alpha-D-ribose 1-diphosphate + uracil => Diphosphate + UMP  (cytosol)
   Genes: ECTW07793_RS12840 and unknown gene
   KEGG R00966; MetaNetX MNXR105142